Methane metabolism in Escherichia coli IAI39
Subsystem of AGORA2 Escherichia coli IAI39, a genome-scale metabolic model of Escherichia coli IAI39, version 2.01. It holds 5 reactions and 4 genes.

1. 6-phospho-3-hexuloisomerase, EC 5.3.1.27
   D-arabino-6-Phospho-hex-3-ulose ⇌ D-Fructose 6-phosphate  (cytosol)
   Genes: ECIAI39_4077 or YP_002409960.1

2. alpha,beta-Dihydroxyethyl-TPP:formaldehyde glycolaldehydetransferase
   alpha,beta-Dihydroxyethyl-ThDP + formaldehyde ⇌ glycerone + proton + Thiamine diphosphate  (cytosol)
   Genes: YP_002406300.1

3. D-Xylulose-5-phosphate:formaldehyde glycolaldehydetransferase
   formaldehyde + D-xylulose 5-phosphate(2-) ⇌ glycerone + Glyceraldehyde 3-phosphate  (cytosol)
   Genes: YP_002406300.1

4. formaldehyde dehydrogenase, EC 1.1.1, 1.1.1.284
   hydroxymethylglutathione + Nicotinamide adenine dinucleotide ⇌ S-formylglutathionate(1-) + proton + Nicotinamide adenine dinucleotide - reduced  (cytosol)
   Genes: ECIAI39_0322

5. S-(hydroxymethyl)glutathione:NADP+ oxidoreductase, EC 1.1.1.284
   S-(hydroxymethyl)glutathione(1-) + Nicotinamide adenine dinucleotide phosphate ⇌ S-formylglutathionate(1-) + proton + Nicotinamide adenine dinucleotide phosphate - reduced  (cytosol)
   Genes: ECIAI39_0322